Fructose and mannose metabolism in Chlamydophila psittaci (strain ATCC VR-125 / 6BC)
Subsystem of Path2Models BMID000000140742, a genome-scale metabolic model of Chlamydophila psittaci (strain ATCC VR-125 / 6BC). It holds 9 reactions and 10 genes.
The model assigns no subsystems; reactions are grouped by the KEGG pathway of their KEGG reaction, so a group may be only a fragment of its pathway. Arrows are two-way because the pipeline did not curate directions.

reaction | equation | compartment | EC | gene rule | PMID
MNXR2184_i: D-fructose-1,6-bisphosphate D-glyceraldehyde-3-phosphate-lyase (glycerone-phosphate-forming) | D-fructofuranose 1,6-bisphosphate(4-) <=> D-glyceraldehyde 3-phosphate + glycerone phosphate | intracellular | 4.1.2.13 | CPSIT_0540 or MetaCyc_GC1A_417_MONOMER | -
MNXR5115_i: D-glyceraldehyde-3-phosphate aldose-ketose-isomerase | glycerone phosphate <=> D-glyceraldehyde 3-phosphate | intracellular | 5.3.1.1 | CPSIT_0339 or MetaCyc_GC1A_319_MONOMER | -
MNXR2185_i: D-Fructose 1-phosphate D-glyceraldehyde-3-phosphate-lyase | D-glyceraldehyde + glycerone phosphate <=> D-fructofuranose 1-phosphate(2-) | intracellular | 4.1.2.13 | CPSIT_0540 or MetaCyc_GC1A_417_MONOMER | -
MNXR39694_i: ATP:D-fructose-6-phosphate 1-phosphotransferase | H(+) + D-fructofuranose 1,6-bisphosphate(4-) + ADP <=> ATP + beta-D-fructofuranose 6-phosphate(2-) | intracellular | 2.7.1.11 | CPSIT_0647 | -
MNXR39690_i: diphosphate:D-fructose-6-phosphate 1-phosphotransferase | H(+) + D-fructofuranose 1,6-bisphosphate(4-) + phosphate <=> diphosphate(3-) + beta-D-fructofuranose 6-phosphate(2-) | intracellular | 2.7.1.90 | CPSIT_0649 or CPSIT_0647 or MetaCyc_GC1A_495_MONOMER or MetaCyc_GC1A_906_MONOMER | -
MNXR39683_i: D-Fructose-1,6-bisphosphate 1-phosphohydrolase | H2O + D-fructofuranose 1,6-bisphosphate(4-) <=> beta-D-fructofuranose 6-phosphate(2-) + phosphate | intracellular | 3.1.3.11 | CPSIT_0647 | -
MNXR35641_i: D-mannose-6-phosphate aldose-ketose-isomerase | beta-D-fructofuranose 6-phosphate(2-) <=> D-mannopyranose 6-phosphate(2-) | intracellular | 5.3.1.8 | - | -
MNXR4351_i: D-mannose 6-phosphate 1,6-phosphomutase | alpha-D-mannose 1-phosphate(2-) <=> D-mannopyranose 6-phosphate(2-) | intracellular | 5.4.2.8 | CPSIT_0373 or MetaCyc_GC1A_727_MONOMER | -
MNXR3412_i: GTP:alpha-D-mannose-1-phosphate guanylyltransferase | H(+) + GTP + alpha-D-mannose 1-phosphate(2-) <=> diphosphate(3-) + GDP-alpha-D-mannose | intracellular | 2.7.7.13 | - | -